One subsystem of AGORA2 Clostridiaceae nov ERR2221331, a genome-scale metabolic model of Clostridiaceae nov ERR2221331, version 2.01: 12 reactions and 22 genes.

1. 5aizc decarboxylase, EC 4.1.1.21
   5-amino-1-(5-phospho-D-ribosyl)imidazole-4-carboxylate + H+ => 5-amino-1-(5-phospho-D-ribosyl)imidazole + CO2  (cytosol)
   Genes: (unknown gene and ERR2221331.contigs.RAST.CDS.4073) or ERR2221331.contigs.RAST.CDS.4073
   MetaNetX MNXR81638

2. Adenosine Deaminase, EC 3.5.4.4
   Adenosine + H2O + H+ => Inosine + Ammonium  (cytosol)
   Genes: ERR2221331.contigs.RAST.CDS.363
   Rhea 24411; KEGG R01560; MetaNetX MNXR95432

3. Purine-Nucleoside Phosphorylase (Inosine), EC 2.4.2.1, 2.4.2.15
   Inosine + phosphate <=> Hypoxanthine + alpha-D-Ribose 1-phosphate  (cytosol)
   Genes: ERR2221331.contigs.RAST.CDS.1314 or ERR2221331.contigs.RAST.CDS.4308 or ERR2221331.contigs.RAST.CDS.2001
   Rhea 27649; KEGG R01863; MetaNetX MNXR103347

4. Purine-Nucleoside Phosphorylase (Deoxyinosine), EC 2.4.2.1, 2.4.2.4
   Deoxyinosine + phosphate <=> 2-Deoxy-D-ribose 1-phosphate + Hypoxanthine  (cytosol)
   Genes: ERR2221331.contigs.RAST.CDS.1314 or ERR2221331.contigs.RAST.CDS.4308 or ERR2221331.contigs.RAST.CDS.2001
   Rhea 27753; KEGG R02748; MetaNetX MNXR103348

5. Purine-Nucleoside Phosphorylase (Deoxyadenosine), EC 2.4.2.1
   2-deoxyadenosine + phosphate <=> 2-Deoxy-D-ribose 1-phosphate + Adenine  (cytosol)
   Genes: ERR2221331.contigs.RAST.CDS.2001 or ERR2221331.contigs.RAST.CDS.1314 or ERR2221331.contigs.RAST.CDS.4308
   Rhea 27745; KEGG R02557; MetaNetX MNXR103344

6. Purine-Nucleoside Phosphorylase (Deoxyguanosine), EC 2.4.2.1, 2.4.2.4
   Deoxyguanosine + phosphate <=> 2-Deoxy-D-ribose 1-phosphate + Guanine  (cytosol)
   Genes: ERR2221331.contigs.RAST.CDS.2001 or ERR2221331.contigs.RAST.CDS.4308 or ERR2221331.contigs.RAST.CDS.1314
   Rhea 27741; KEGG R01969; MetaNetX MNXR103346

7. Guanine Deaminase, EC 3.5.4.3
   Guanine + H2O + H+ => Ammonium + Xanthine  (cytosol)
   Genes: ERR2221331.contigs.RAST.CDS.3571
   Rhea 14668; KEGG R01676; MetaNetX MNXR100464

8. Xanthine phosphoribosyltransferase, reversible, EC 2.4.2.22, 2.4.2.8
   Diphosphate + Xanthosine 5-phosphate <=> 5-Phospho-alpha-D-ribose 1-diphosphate + Xanthine  (cytosol)
   Genes: (ERR2221331.contigs.RAST.CDS.2308 or ERR2221331.contigs.RAST.CDS.237) or ERR2221331.contigs.RAST.CDS.2897
   MetaNetX MNXR70076

9. Xanthine:NAD+ Oxidoreductase, EC 1.17.1.4
   H2O + NAD+ + Xanthine => H+ + NADH + Urate  (cytosol)
   Genes: (ERR2221331.contigs.RAST.CDS.3576 or ERR2221331.contigs.RAST.CDS.3575 or ERR2221331.contigs.RAST.CDS.3570 or ERR2221331.contigs.RAST.CDS.3558) and (ERR2221331.contigs.RAST.CDS.3559 or ERR2221331.contigs.RAST.CDS.3573) and (ERR2221331.contigs.RAST.CDS.3570 or ERR2221331.contigs.RAST.CDS.3574 or ERR2221331.contigs.RAST.CDS.3560)
   MetaNetX MNXR5348

10. Purine-Nucleoside Phosphorylase (Guanosine), EC 2.4.2.1, 2.4.2.15
   Guanosine + phosphate <=> Guanine + alpha-D-Ribose 1-phosphate  (cytosol)
   Genes: ERR2221331.contigs.RAST.CDS.1314 or ERR2221331.contigs.RAST.CDS.4308 or ERR2221331.contigs.RAST.CDS.2001
   Rhea 13236; KEGG R02147; MetaNetX MNXR103345

11. adenosine hydrolase, EC 3.2.2.8
   Adenosine + H2O => Adenine + D-ribose  (cytosol)
   Genes: ERR2221331.contigs.RAST.CDS.488 or ERR2221331.contigs.RAST.CDS.4511
   MetaNetX MNXR68287

12. 5-Nucleotidase (IMP), EC 3.1.3.5, 3.1.3.99
   H2O + IMP => Inosine + phosphate  (cytosol)
   Genes: ERR2221331.contigs.RAST.CDS.3442 or ERR2221331.contigs.RAST.CDS.1873 or ERR2221331.contigs.RAST.CDS.4424
   Rhea 27721; KEGG R01126; MetaNetX MNXR102030

Subsystem: Purine catabolism